Cardiolipin Biosynthesis CL(16:0/22:6(4Z,7Z,10Z,13Z,16Z,19Z)/20:2(11Z,14Z)/20:5(5Z,8Z,11Z,14Z,17Z)) (SMP0282554)

Organism: Mus musculus
Category: Metabolite Pathway / Metabolic

Description
Cardiolipin (CL) is an important component of the inner mitochondrial membrane where it constitutes about 20% of the total lipid composition. It is essential for the optimal function of numerous enzymes that are involved in mitochondrial energy metabolism (Wikipedia). Cardiolipin biosynthesis occurs mainly in the mitochondria, but there also exists an alternative synthesis route for CDP-diacylglycerol that takes place in the endoplasmic reticulum. This second route may supplement this pathway. All membrane-localized enzymes are coloured dark green in the image. First, dihydroxyacetone phosphate (or glycerone phosphate) from glycolysis is used by the cytosolic enzyme glycerol-3-phosphate dehydrogenase [NAD(+)] to synthesize sn-glycerol 3-phosphate. Second, the mitochondrial outer membrane enzyme glycerol-3-phosphate acyltransferase esterifies an acyl-group to the sn-1 position of sn-glycerol 3-phosphate to form 1-acyl-sn-glycerol 3-phosphate (lysophosphatidic acid or LPA). Third, the enzyme 1-acyl-sn-glycerol-3-phosphate acyltransferase converts LPA into phosphatidic acid (PA or 1,2-diacyl-sn-glycerol 3-phosphate) by esterifying an acyl-group to the sn-2 position of the glycerol backbone. PA is then transferred to the inner mitochondrial membrane to continue cardiolipin synthesis. Fourth, magnesium-dependent phosphatidate cytidylyltransferase catalyzes the conversion of PA into CDP-diacylglycerol. Fifth, CDP-diacylglycerol--glycerol-3-phosphate 3-phosphatidyltransferase synthesizes phosphatidylglycerophosphate (PGP). Sixth, phosphatidylglycerophosphatase and protein-tyrosine phosphatase dephosphorylates PGP to form phosphatidylglycerol (PG). Last, cardiolipin synthase catalyzes the synthesis of cardiolipin by transferring a phosphatidyl group from a second CDP-diacylglycerol to PG. It requires a divalent metal cation cofactor.

Proteins
Glycerol-3-phosphate dehydrogenase [NAD(+)], cytoplasmic (Gpd1, P13707); Glycerol-3-phosphate dehydrogenase [NAD(+)], cytoplasmic (Gpd1, Q5DTS5); 1-Acyl-sn-glycerol-3-phosphate acyltransferase epsilon (Agpat5, Q9D1E8); 1-acyl-sn-glycerol-3-phosphate acyltransferase epsilon (Agpat5, Q8CGN6); Phosphatidate cytidylyltransferase 2 (Cds2, Q99L43); Phosphatidate cytidylyltransferase 2 (Cds2, Q6NSU1); CDP-diacylglycerol--glycerol-3-phosphate 3-phosphatidyltransferase, mitochondrial (Pgs1, Q8BHF7); CDP-diacylglycerol--glycerol-3-phosphate 3-phosphatidyltransferase, mitochondrial (Pgs1, Q8R4R7); Phosphatidylglycerophosphatase and protein-tyrosine phosphatase 1 (Ptpmt1, Q66GT5); Phosphatidylglycerophosphatase and protein-tyrosine phosphatase 1 (Ptpmt1, Q9D622); Glycerol-3-phosphate acyltransferase; Cardiolipin synthase

Genes in the diagram
Gpam, Crls1

Metabolites
CDP-DG(16:0/22:6(4Z,7Z,10Z,13Z,16Z,19Z)); Coenzyme A; Cytidine monophosphate; Cytidine triphosphate; Dihydroxyacetone phosphate; Docosahexaenoyl-CoA; Glycerol 3-phosphate; Hydrogen Ion; LysoPA(16:0/0:0); NAD; NADH; PA(16:0/22:6(4Z,7Z,10Z,13Z,16Z,19Z)); PG(16:0/16:0); PGP(16:0/22:6(4Z,7Z,10Z,13Z,16Z,19Z)); Phosphate; Pyrophosphate; Water

Reactions among these elements
1. Dihydroxyacetone phosphate + NADH => Glycerol 3-phosphate + NAD; catalyst: Glycerol-3-phosphate dehydrogenase [NAD(+)], cytoplasmic (Gpd1)
2. LysoPA(16:0/0:0) + Docosahexaenoyl-CoA => PA(16:0/22:6(4Z,7Z,10Z,13Z,16Z,19Z)) + Coenzyme A; catalyst: 1-Acyl-sn-glycerol-3-phosphate acyltransferase epsilon (Agpat5)
3. Cytidine triphosphate + PA(16:0/22:6(4Z,7Z,10Z,13Z,16Z,19Z)) => Pyrophosphate + CDP-DG(16:0/22:6(4Z,7Z,10Z,13Z,16Z,19Z)); catalyst: Phosphatidate cytidylyltransferase 2 (Cds2)
4. CDP-DG(16:0/22:6(4Z,7Z,10Z,13Z,16Z,19Z)) + Glycerol 3-phosphate => PGP(16:0/22:6(4Z,7Z,10Z,13Z,16Z,19Z)) + Cytidine monophosphate; catalyst: CDP-diacylglycerol--glycerol-3-phosphate 3-phosphatidyltransferase, mitochondrial (Pgs1)

References
PMID 3027100, PMID 3755721, PMID 3015943, PMID 1721057, PMID 16682971, PMID 16141072